One subsystem of Path2Models BMID000000141191, a genome-scale metabolic model of Acidaminococcus fermentans (strain ATCC 25085 / DSM 20731 / VR4): 22 reactions and 39 genes.
The model assigns no subsystems; reactions are grouped by the KEGG pathway of their KEGG reaction, so a group may be only a fragment of its pathway. Arrows are two-way because the pipeline did not curate directions.

reaction | equation | compartment | EC | gene rule | PMID
D-fructose-1,6-bisphosphate D-glyceraldehyde-3-phosphate-lyase (glycerone-phosphate-forming) | D-fructofuranose 1,6-bisphosphate(4-) ⇌ D-glyceraldehyde 3-phosphate + glycerone phosphate | intracellular | 4.1.2.13 | fba [Acfer_0998] or MetaCyc_GHUL_1052_MONOMER | -
D-Xylulose-5-phosphate:formaldehyde glycolaldehydetransferase | glycerone + D-glyceraldehyde 3-phosphate ⇌ D-xylulose 5-phosphate(2-) + formaldehyde | intracellular | 2.2.1.3 | MetaCyc_GHUL_488_MONOMER | -
S-(hydroxymethyl)glutathione synthase | formaldehyde + glutathione ⇌ S-(hydroxymethyl)glutathione(1-) | intracellular | 4.4.1.22 | - | -
ATP:D-fructose-6-phosphate 1-phosphotransferase | H(+) + D-fructofuranose 1,6-bisphosphate(4-) + ADP ⇌ ATP + beta-D-fructofuranose 6-phosphate(2-) | intracellular | 2.7.1.11 | ACFER_RS01330 [Acfer_0254] or glpX [Acfer_1621] or MetaCyc_GHUL_264_MONOMER | -
D-Fructose-1,6-bisphosphate 1-phosphohydrolase | H2O + D-fructofuranose 1,6-bisphosphate(4-) ⇌ beta-D-fructofuranose 6-phosphate(2-) + phosphate | intracellular | 3.1.3.11 | glpX [Acfer_1621] or ACFER_RS01330 [Acfer_0254] or MetaCyc_GHUL_1684_MONOMER | -
3-Phosphoserine:2-oxoglutarate aminotransferase | 2-oxoglutarate + O-phospho-L-serine ⇌ 3-phospho-hydroxypyruvate + L-glutamate | intracellular | 2.6.1.52 | serC [Acfer_0221] or MetaCyc_GHUL_230_MONOMER | -
3-Phospho-D-glycerate:NAD+ 2-oxidoreductase | H(+) + NADH(2-) + 3-phospho-hydroxypyruvate ⇌ 3-phospho-D-glycerate + NAD(+) | intracellular | 1.1.1.95 | ACFER_RS00385 [Acfer_0068] or ACFER_RS00410 [Acfer_0073] or ACFER_RS10385 [Acfer_2029] or serA [Acfer_2034] or MetaCyc_GHUL_2113_MONOMER | -
2-Phospho-D-glycerate 2,3-phosphomutase | 3-phospho-D-glycerate ⇌ 2-phospho-D-glycerate | intracellular | 5.4.2.1, 5.4.2.4 | gpmI [Acfer_0932] or ACFER_RS05105 [Acfer_0983] or MetaCyc_GHUL_957_MONOMER or MetaCyc_GHUL_986_MONOMER or MetaCyc_GHUL_1037_MONOMER | -
2-phospho-D-glycerate hydro-lyase (phosphoenolpyruvate-forming) | H2O + phosphoenolpyruvate ⇌ 2-phospho-D-glycerate | intracellular | 4.2.1.11 | eno [Acfer_0933] or MetaCyc_GHUL_987_MONOMER | -
D-Glycerate:NAD+ 2-oxidoreductase | H(+) + NADH(2-) + 3-hydroxypyruvate ⇌ D-glycerate + NAD(+) | intracellular | 1.1.1.26, 1.1.1.29, 1.1.1.79, 1.1.1.81 | ACFER_RS08170 [Acfer_1604] | -
Formate:NAD+ oxidoreductase | formate + NAD(+) ⇌ NADH(2-) + CO(2) | intracellular | 1.2.1.2 | MetaCyc_GHUL_80_MONOMER | -
pyruvate:ferredoxin 2-oxidoreductase (CoA-acetylating) | H(+) + CO(2) + reduced ferredoxin + acetyl-CoA(4-) ⇌ CoA + oxidized ferredoxin + pyruvate | intracellular | 1.2.7.-, 1.2.7.1 | pflB [Acfer_0789] or nifJ [Acfer_0489] or MetaCyc_GHUL_84_MONOMER or MetaCyc_GHUL_516_MONOMER | -
ATP:pyruvate,water phosphotransferase | H2O + pyruvate + ATP ⇌ 2 H(+) + AMP + phosphoenolpyruvate + phosphate | intracellular | 2.7.9.2 | ppsA [Acfer_1785] or pyk [Acfer_0557] or MetaCyc_GHUL_1855_MONOMER | -
phosphate:oxaloacetate carboxy-lyase (adding phosphate;phosphoenolpyruvate-forming) | H(+) + oxaloacetate + phosphate ⇌ CO(2) + H2O + phosphoenolpyruvate | intracellular | 4.1.1.31 | pckA [Acfer_1582] | -
(S)-malate:NAD+ oxidoreductase | H(+) + NADH(2-) + oxaloacetate ⇌ NAD(+) + (S)-malate | intracellular | 1.1.1.299, 1.1.1.37, 1.1.1.38 | - | -
acetyl-CoA:phosphate acetyltransferase | CoA + acetyl phosphate(2-) ⇌ acetyl-CoA(4-) + phosphate | intracellular | 2.3.1.8 | pta [Acfer_1471] or MetaCyc_GHUL_1529_MONOMER | -
Acetate:CoA ligase (AMP-forming) | diphosphate(3-) + AMP + acetyl-CoA(4-) ⇌ CoA + acetate + ATP | intracellular | 6.2.1.1 | MetaCyc_GHUL_880_MONOMER | -
ATP:acetate phosphotransferase | acetyl phosphate(2-) + ADP ⇌ acetate + ATP | intracellular | 2.7.2.1, 2.7.2.15 | ACFER_RS07120 [Acfer_1400] or MetaCyc_GHUL_1455_MONOMER | -
O-phospho-L-serine phosphohydrolase | H2O + O-phospho-L-serine ⇌ L-serine + phosphate | intracellular | 3.1.3.2, 3.1.3.26, 3.1.3.3, 3.1.3.8 | - | -
5,10-Methylenetetrahydrofolate:glycine hydroxymethyltransferase | (6R)-5,10-methylenetetrahydrofolate + H2O + glycine ⇌ L-serine + (6S)-5,6,7,8-tetrahydrofolate | intracellular | 2.1.2.1 | glyA [Acfer_0426] or MetaCyc_GHUL_716_MONOMER or MetaCyc_GHUL_450_MONOMER | -
5,10-methylenetetrahydromethanopterin:glycine hydroxymethyltransferase | H2O + glycine + 5,10-methylenetetrahydromethanopterin(3-) ⇌ L-serine + 5,6,7,8-tetrahydromethanopterin(3-) | intracellular | 2.1.2.-, 2.1.2.1 | glyA [Acfer_0426] | -
L-Serine:glyoxylate aminotransferase | L-serine + glyoxylate ⇌ glycine + 3-hydroxypyruvate | intracellular | 2.6.1.45 | glyA [Acfer_0426] | -

Genes: fba, MetaCyc_GHUL_1052_MONOMER, eno, MetaCyc_GHUL_987_MONOMER, gpmI, ACFER_RS05105, MetaCyc_GHUL_957_MONOMER, MetaCyc_GHUL_986_MONOMER, MetaCyc_GHUL_1037_MONOMER, ACFER_RS01330, glpX, MetaCyc_GHUL_264_MONOMER, MetaCyc_GHUL_1684_MONOMER, ACFER_RS00385, ACFER_RS00410, ACFER_RS10385, serA, MetaCyc_GHUL_2113_MONOMER, serC, MetaCyc_GHUL_230_MONOMER, glyA, MetaCyc_GHUL_716_MONOMER, MetaCyc_GHUL_450_MONOMER, ACFER_RS08170, pta, MetaCyc_GHUL_1529_MONOMER, ACFER_RS07120, MetaCyc_GHUL_1455_MONOMER, ppsA, pyk, MetaCyc_GHUL_1855_MONOMER, pflB, nifJ, MetaCyc_GHUL_84_MONOMER, MetaCyc_GHUL_516_MONOMER, pckA, MetaCyc_GHUL_880_MONOMER, MetaCyc_GHUL_488_MONOMER, MetaCyc_GHUL_80_MONOMER

Subsystem: Methane metabolism